Propanoate metabolism - Chlamydia trachomatis RC-J/943
KEGG pathway ctcj00640
Organism: Chlamydia trachomatis RC-J/943 (Prokaryotes > Bacteria > Chlamydiota > Chlamydia)
The steps and any description are KEGG's general ones. This genome's genes are matched to them by orthology.
Class: Metabolism > Carbohydrate metabolism

Reactions:
Thiamin diphosphate + 2-Oxobutanoate => 2-(alpha-Hydroxypropyl)thiamine diphosphate. 2-Oxobutanoate + Thiamin diphosphate <=> 2-(alpha-Hydroxypropyl)thiamine diphosphate + CO2 (R10996, EC 1.2.4.4). Catalysed by 2-oxoisovalerate dehydrogenase E1 component: CTRC943_01760.
2-(alpha-Hydroxypropyl)thiamine diphosphate + Enzyme N6-(lipoyl)lysine <=> Enzyme N6-(S-propyldihydrolipoyl)lysine + Thiamin diphosphate (R10997, EC 1.2.4.4). Catalysed by 2-oxoisovalerate dehydrogenase E1 component: CTRC943_01760.
Enzyme N6-(dihydrolipoyl)lysine => Enzyme N6-(lipoyl)lysine. Enzyme N6-(dihydrolipoyl)lysine + NAD+ <=> Enzyme N6-(lipoyl)lysine + NADH + H+ (R07618, EC 1.8.1.4). Catalysed by dihydrolipoyl dehydrogenase: CTRC943_02920.
Acetyl-CoA => Malonyl-CoA. ATP + Acetyl-CoA + HCO3- <=> ADP + Orthophosphate + Malonyl-CoA (R00742, EC 6.4.1.2). Catalysed by acetyl-CoA carboxylase, biotin carboxylase subunit: CTRC943_00640; acetyl-CoA carboxylase carboxyl transferase subunit alpha: CTRC943_01360; acetyl-CoA carboxylase carboxyl transferase subunit beta: CTRC943_01500; acetyl-CoA carboxylase biotin carboxyl carrier protein: CTRC943_00635.
Succinate <=> Succinyl-CoA. ATP + Succinate + CoA <=> ADP + Orthophosphate + Succinyl-CoA (R00405, EC 6.2.1.5). Catalysed by succinyl-CoA synthetase alpha subunit: CTRC943_04380; succinyl-CoA synthetase beta subunit: sucC (CTRC943_04375).
